Lysine degradation in Staphylococcus epidermidis RP62A
Subsystem of 176279.9 (emmamglass/Bacterial_Pathogens_GENRE_Database), a genome-scale metabolic model of Staphylococcus epidermidis RP62A. It holds 3 reactions and 3 genes.
The model file names no subsystems; reactions are grouped by the subsystem or pathway that their identifiers have in BiGG, VMH, KEGG or MetaCyc, so a group may be only a fragment of its pathway.
Gene identifiers with a prefix, such as ser:SERP1309, appear to be sequence matches in KEGG and can belong to other species.

1. D-Lysine:2-oxocarboxylate aminotransferase, EC 2.6.1.21
   D-Lysine + 2-Oxo acid <-> 2-Oxo-6-aminocaproate + D-Amino acid  (cytosol)
   Genes: ser:SERP1309

2. 2-oxoacid dehydrogenase family protein, EC 2.3.1.61
   Glutaryl-CoA + Dihydrolipoamide <-> S-Glutaryldihydrolipoamide-E + CoA + H+  (cytosol)
   Genes: ser:SERP0985

3. 2-Oxoglutarate Dehydrogenase E1 Component, Putative / Oxoglutarate Decarboxylase, Putative / Alpha-Ketoglutaric Dehydrogenase, Putative, EC 1.2.4.2
   2-Oxoadipate + Lipoamide <-> CO2 + S-Glutaryldihydrolipoamide-E  (cytosol)
   Genes: ser:SERP0986